One subsystem of Path2Models BMID000000142809, a genome-scale metabolic model of Actinobacillus suis H91-0380: 8 reactions and 11 genes.
The model assigns no subsystems; reactions are grouped by the KEGG pathway of their KEGG reaction, so a group may be only a fragment of its pathway. Arrows are two-way because the pipeline did not curate directions.

reaction | equation | compartment | EC | gene rule | PMID
Acetyl-CoA:carbon-dioxide ligase (ADP-forming) | H(+) + malonyl-CoA(5-) + ADP + phosphate ⇌ acetyl-CoA(4-) + ATP + bicarbonate | intracellular | 6.4.1.2 | ASU2_03905 or ASU2_07860 or ASU2_07865 or ASU2_08675 | -
(2S,3R)-3-Hydroxybutane-1,2,3-tricarboxylate hydro-lyase | (2S,3R)-3-hydroxybutane-1,2,3-tricarboxylate ⇌ (Z)-but-2-ene-1,2,3-tricarboxylate + H2O | intracellular | 4.2.1.99 | ASU2_04170 | -
ATP:propanoate phosphotransferase | ATP + propionate ⇌ propanoyl phosphate + ADP | intracellular | 2.7.2.1, 2.7.2.15 | ASU2_03825 | -
propanoyl-CoA:phosphate propanoyltransferase | CoA + propanoyl phosphate ⇌ propionyl-CoA(4-) + phosphate | intracellular | 2.3.1.8, 2.3.1.n10 | ASU2_03830 | -
propanoyl-CoA:formate C-propanoyltransferase | formate + propionyl-CoA(4-) ⇌ CoA + 2-oxobutanoate | intracellular | 2.3.1.54 | ASU2_01120 | -
3-Hydroxypropionyl-CoA hydro-lyase | H2O + acryloyl-CoA(4-) ⇌ 3-hydroxypropanoyl-CoA(4-) | intracellular | 4.2.1.116, 4.2.1.17 | ASU2_05250 | -
Succinate:CoA ligase (ADP-forming) | ADP + phosphate + succinyl-CoA(5-) ⇌ CoA + succinate(2-) + ATP | intracellular | 6.2.1.4, 6.2.1.5 | ASU2_02960 or ASU2_02965 | -
Succinate:CoA ligase (GDP-forming) | H(+) + CoA + succinate(2-) + GTP ⇌ GDP(2-) + phosphate + succinyl-CoA(5-) | intracellular | 6.2.1.4 | ASU2_02960 or ASU2_02965 | -

Subsystem: Propanoate metabolism